A KEGG organism pathway
Organism: Leptolyngbya sp. IPPAS B-1204 (Prokaryotes > Bacteria > Cyanobacteriota > Leptolyngbya)
The steps and any description are KEGG's general ones. This genome's genes are matched to them by orthology.
Only part of this genome's gene assignments is listed here.

## Reaction sequence 1 (genes listed for only part of it)
Step 1: Oxaloacetate + Acetyl-CoA <=> Citrate. Citrate + CoA <=> Acetyl-CoA + H2O + Oxaloacetate (R00351, EC 2.3.3.5). Catalysed by 2-methylcitrate synthase: EDM05_014555.
Step 2: Citrate => Isocitrate. Citrate <=> cis-Aconitate + H2O (R01325, EC 4.2.1.3). Catalysed by aconitate hydratase 2 / 2-methylisocitrate dehydratase: acnB (EDM05_65670). Then: Isocitrate <=> cis-Aconitate + H2O (R01900, EC 4.2.1.3). Catalysed by aconitate hydratase 2 / 2-methylisocitrate dehydratase: acnB. Alternatively: Citrate <=> Isocitrate (R01324, EC 4.2.1.3). Catalysed by aconitate hydratase 2 / 2-methylisocitrate dehydratase: acnB.
Step 3: Isocitrate => 2-Oxoglutarate. Reaction R01899 then R00268 or R00267 or R00709.

## Reaction sequence 2 (genes listed for only part of it)
Step 1: beta-D-Glucose 6-phosphate => D-Glucono-1,5-lactone 6-phosphate. beta-D-Glucose 6-phosphate + NADP+ <=> D-Glucono-1,5-lactone 6-phosphate + NADPH + H+ (R02736, EC 1.1.1.363, 1.1.1.49). Catalysed by glucose-6-phosphate 1-dehydrogenase: zwf (EDM05_68720). Alternatively: beta-D-Glucose 6-phosphate + NAD+ <=> D-Glucono-1,5-lactone 6-phosphate + NADH + H+ (R10907, EC 1.1.1.363). Catalysed by glucose-6-phosphate 1-dehydrogenase: zwf.
Step 2: D-Glucono-1,5-lactone 6-phosphate => 6-Phospho-D-gluconate. Reaction R02035.
Step 3: 6-Phospho-D-gluconate => D-Ribulose 5-phosphate. 6-Phospho-D-gluconate + NADP+ <=> D-Ribulose 5-phosphate + CO2 + NADPH + H+ (R01528, EC 1.1.1.44). Catalysed by 6-phosphogluconate dehydrogenase: gnd (EDM05_039110). Alternatively: 6-Phospho-D-gluconate + NAD+ <=> D-Ribulose 5-phosphate + CO2 + NADH + H+ (R10221, EC 1.1.1.343). Catalysed by 6-phosphogluconate dehydrogenase: gnd.
Step 4: D-Ribulose 5-phosphate <=> D-Xylulose 5-phosphate (R01529, EC 5.1.3.1). Catalysed by ribulose-phosphate 3-epimerase: rpe (EDM05_043600).
Step 5: From the product of step 3: D-Ribulose 5-phosphate <=> D-Ribose 5-phosphate. D-Ribose 5-phosphate <=> D-Ribulose 5-phosphate (R01056, EC 5.3.1.6). Catalysed by ribose 5-phosphate isomerase A: rpiA (EDM05_65590).
Step 6: D-Ribose 5-phosphate + D-Xylulose 5-phosphate <=> Sedoheptulose 7-phosphate + D-Glyceraldehyde 3-phosphate. Reaction R01641.
Step 7: Sedoheptulose 7-phosphate + D-Glyceraldehyde 3-phosphate <=> D-Erythrose 4-phosphate + D-Fructose 6-phosphate (R08575, EC 2.2.1.2). Catalysed by transaldolase: tal (EDM05_053650).
Step 8: D-Erythrose 4-phosphate + D-Xylulose 5-phosphate <=> D-Fructose 6-phosphate + D-Glyceraldehyde 3-phosphate. Reaction R01067.
Step 9: D-Fructose 6-phosphate <=> alpha-D-Glucose 6-phosphate. Reaction R13199.
Step 10: alpha-D-Glucose 6-phosphate => beta-D-Glucose 6-phosphate. Reaction R02739.

## Reaction sequence 3 (genes listed for only part of it)
Step 1: CO2 + D-Ribulose 1,5-bisphosphate => 3-Phospho-D-glycerate. Reaction R00024.
Step 2: 3-Phospho-D-glycerate <=> 3-Phospho-D-glyceroyl phosphate. Reaction R01512.
Step 3: 3-Phospho-D-glyceroyl phosphate <=> D-Glyceraldehyde 3-phosphate. Reaction R01061 or R01063.
Step 4: D-Glyceraldehyde 3-phosphate <=> Glycerone phosphate (R01015, EC 5.3.1.1). Catalysed by triosephosphate isomerase (TIM): tpiA (EDM05_048730).
Step 5: D-Glyceraldehyde 3-phosphate + Glycerone phosphate <=> D-Fructose 1,6-bisphosphate. D-Fructose 1,6-bisphosphate <=> Glycerone phosphate + D-Glyceraldehyde 3-phosphate (R01068, EC 4.1.2.13). Catalysed by fructose-bisphosphate aldolase, class II: fba (EDM05_029415).
Step 6: D-Fructose 1,6-bisphosphate => D-Fructose 6-phosphate. D-Fructose 1,6-bisphosphate + H2O <=> D-Fructose 6-phosphate + Orthophosphate (R00762, EC 3.1.3.11). Catalysed by fructose-1,6-bisphosphatase I: fbp (EDM05_68725).
Step 7: D-Fructose 6-phosphate + D-Glyceraldehyde 3-phosphate <=> D-Erythrose 4-phosphate + D-Xylulose 5-phosphate. Reaction R01067.
Step 8: D-Erythrose 4-phosphate + Glycerone phosphate => Sedoheptulose 1,7-bisphosphate. Sedoheptulose 1,7-bisphosphate <=> Glycerone phosphate + D-Erythrose 4-phosphate (R01829, EC 4.1.2.13). Catalysed by fructose-bisphosphate aldolase, class II: fba.
Step 9: From the product of step 7: D-Erythrose 4-phosphate + D-Fructose 6-phosphate <=> Sedoheptulose 7-phosphate + D-Glyceraldehyde 3-phosphate. Reaction R08575 (tal), as in step 7 of reaction sequence 2.
Step 10: From the product of step 8: Sedoheptulose 1,7-bisphosphate => Sedoheptulose 7-phosphate. Reaction R01845.
Step 11: Sedoheptulose 7-phosphate + D-Glyceraldehyde 3-phosphate <=> D-Ribose 5-phosphate + D-Xylulose 5-phosphate. Reaction R01641.
Step 12: D-Ribose 5-phosphate <=> D-Ribulose 5-phosphate. Reaction R01056 (rpiA), as in step 5 of reaction sequence 2.
Step 13: From the product of step 11: D-Xylulose 5-phosphate <=> D-Ribulose 5-phosphate. Reaction R01529 (rpe), as in step 4 of reaction sequence 2.
Step 14: D-Ribulose 5-phosphate => D-Ribulose 1,5-bisphosphate. Reaction R01523.

## Reaction sequence 4 (genes listed for only part of it)
Step 1: Glycerone phosphate <=> D-Glyceraldehyde 3-phosphate. Reaction R01015 (tpiA), as in step 4 of reaction sequence 3.
Step 2: D-Glyceraldehyde 3-phosphate <=> 3-Phospho-D-glyceroyl phosphate. Reaction R01061 or R01063.
Step 3: 3-Phospho-D-glyceroyl phosphate <=> 3-Phospho-D-glycerate. Reaction R01512.
Step 4: 3-Phospho-D-glycerate <=> 2-Phospho-D-glycerate. 2-Phospho-D-glycerate <=> 3-Phospho-D-glycerate (R01518, EC 5.4.2.12). Catalysed by 2,3-bisphosphoglycerate-independent phosphoglycerate mutase: gpmI (EDM05_028755).
Step 5: 2-Phospho-D-glycerate <=> Phosphoenolpyruvate. 2-Phospho-D-glycerate <=> Phosphoenolpyruvate + H2O (R00658, EC 4.2.1.11). Catalysed by enolase 1/2/3: eno (EDM05_008590).
Step 6: Phosphoenolpyruvate => Pyruvate. ATP + Pyruvate <=> ADP + Phosphoenolpyruvate (R00200, EC 2.7.1.40). Catalysed by pyruvate kinase: pyk (EDM05_041290), pyk (EDM05_62135).

## Reaction sequence 5 (genes listed for only part of it)
Step 1: Glycine + Lipoylprotein => [Protein]-S8-aminomethyldihydrolipoyllysine + CO2. Reaction R03425.
Step 2: [Protein]-S8-aminomethyldihydrolipoyllysine + Tetrahydrofolate <=> Dihydrolipoylprotein + 5,10-Methylenetetrahydrofolate + Ammonia (R04125, EC 2.1.2.10). Catalysed by glycine cleavage system T protein (aminomethyltransferase): gcvT (EDM05_63955).
Step 3: Dihydrolipoylprotein => Lipoylprotein. Dihydrolipoylprotein + NAD+ <=> Lipoylprotein + NADH + H+ (R03815, EC 1.8.1.4). Catalysed by dihydrolipoyl dehydrogenase: lpdA (EDM05_58075).
Step 4: From the substrate of step 2: Glycine + Tetrahydrofolate => Ammonia + 5,10-Methylenetetrahydrofolate. Glycine + Tetrahydrofolate + NAD+ <=> 5,10-Methylenetetrahydrofolate + Ammonia + CO2 + NADH + H+ (R01221, EC 1.4.1.27). Catalysed by dihydrolipoyl dehydrogenase: lpdA; glycine cleavage system T protein (aminomethyltransferase): gcvT.

## Further reactions
* Acetyl-CoA => Malonyl-CoA. ATP + Acetyl-CoA + HCO3- <=> ADP + Orthophosphate + Malonyl-CoA (R00742, EC 6.4.1.2). Catalysed by acetyl-CoA carboxylase carboxyl transferase subunit beta: accD (EDM05_045175); acetyl-CoA carboxylase biotin carboxyl carrier protein: accB (EDM05_022470).
* Succinate <=> Fumarate. Quinone + Succinate <=> Hydroquinone + Fumarate (R02164, EC 1.3.5.1). Catalysed by succinate dehydrogenase flavoprotein subunit: EDM05_56230.
* Fumarate <=> (S)-Malate. (S)-Malate <=> Fumarate + H2O (R01082, EC 4.2.1.2). Catalysed by fumarate hydratase, class II: fumC (EDM05_68935).
* Acetyl phosphate <=> Acetyl-CoA. Acetyl-CoA + Orthophosphate <=> CoA + Acetyl phosphate (R00230, EC 2.3.1.8). Catalysed by phosphate acetyltransferase: pta (EDM05_038205).
* Acetate => Acetyl-CoA. ATP + Acetate + CoA <=> AMP + Diphosphate + Acetyl-CoA (R00235, EC 6.2.1.1). Catalysed by acetyl-CoA synthetase: acs (EDM05_56190).
* 3-Phospho-D-glycerate => 3-Phosphonooxypyruvate. 3-Phospho-D-glycerate + NAD+ <=> 3-Phosphonooxypyruvate + NADH + H+ (R01513, EC 1.1.1.95). Catalysed by D-3-phosphoglycerate dehydrogenase / 2-oxoglutarate reductase: serA (EDM05_029835).
* O-Acetyl-L-serine + Hydrogen sulfide => L-Cysteine. O-Acetyl-L-serine + Hydrogen sulfide <=> L-Cysteine + Acetate (R00897, EC 2.5.1.47). Catalysed by cysteine synthase: cysK (EDM05_039255).
* (Z)-But-2-ene-1,2,3-tricarboxylate <=> (2S,3R)-3-Hydroxybutane-1,2,3-tricarboxylate. (2S,3R)-3-Hydroxybutane-1,2,3-tricarboxylate <=> (Z)-But-2-ene-1,2,3-tricarboxylate + H2O (R04425, EC 4.2.1.99). Catalysed by aconitate hydratase 2 / 2-methylisocitrate dehydratase: acnB.
* Pyruvate => Acetyl-CoA. Pyruvate + CoA + NAD+ <=> Acetyl-CoA + CO2 + NADH + H+ (R00209, EC 1.2.1.104). Catalysed by pyruvate dehydrogenase E1 component subunit beta: EDM05_055160; dihydrolipoyl dehydrogenase: lpdA.
* 2-Oxoglutarate => Succinyl-CoA. 2-Oxoglutarate + CoA + NAD+ <=> Succinyl-CoA + CO2 + NADH + H+ (R08549, EC 1.2.1.105). Catalysed by dihydrolipoyl dehydrogenase: lpdA.
* D-Gluconic acid => 6-Phospho-D-gluconate. ATP + D-Gluconic acid <=> ADP + 6-Phospho-D-gluconate (R01737, EC 2.7.1.12). Catalysed by gluconokinase: gntK (EDM05_030300).
* Links beta-D-Glucose and D-Glucono-1,5-lactone. beta-D-Glucose + NAD+ <=> D-Glucono-1,5-lactone + NADH + H+ (R01520, EC 1.1.1.47). Catalysed by glucose 1-dehydrogenase: EDM05_56655.
* Links beta-D-Glucose and D-Glucono-1,5-lactone. beta-D-Glucose + NADP+ <=> D-Glucono-1,5-lactone + NADPH + H+ (R01521, EC 1.1.1.47). Catalysed by glucose 1-dehydrogenase: EDM05_56655.

The pathway described above: Carbon metabolism - Leptolyngbya sp. IPPAS B-1204
KEGG pathway lepi01200
Class: Pathway map

## Modules complete in this genome
* Cysteine biosynthesis, serine => cysteine (M00021)
* Citrate cycle, first carbon oxidation, oxaloacetate => 2-oxoglutarate (M00010)
* Phosphate acetyltransferase-acetate kinase pathway, acetyl-CoA => acetate (M00579)
